Pathway: Biosynthesis of nucleotide sugars - Aeromonas encheleia
KEGG pathway ael01250
Organism: Aeromonas encheleia (Prokaryotes > Bacteria > other Gammaproteobacteria > Aeromonas)
Derived from the reference map by orthology, which does not show that the pathway is active here.
Class: Pathway map

[UDP-MurNAc biosynthesis, Fru-6P => UDP-MurNAc (module M00995, complete in this genome)]
(1) D-Fructose 6-phosphate => D-Glucosamine 6-phosphate. L-Glutamine + D-Fructose 6-phosphate <=> L-Glutamate + D-Glucosamine 6-phosphate (R00768, EC 2.6.1.16). Catalysed by glutamine---fructose-6-phosphate transaminase (isomerizing): glmS (NCTC12917_04226).
(2) D-Glucosamine 6-phosphate => alpha-D-Glucosamine 1-phosphate. alpha-D-Glucosamine 1-phosphate <=> D-Glucosamine 6-phosphate (R02060, EC 5.4.2.10). Catalysed by phosphoglucosamine mutase: glmM_1 (NCTC12917_01022).
(3) alpha-D-Glucosamine 1-phosphate => N-Acetyl-alpha-D-glucosamine 1-phosphate. Acetyl-CoA + alpha-D-Glucosamine 1-phosphate <=> CoA + N-Acetyl-alpha-D-glucosamine 1-phosphate (R05332, EC 2.3.1.157). Catalysed by bifunctional UDP-N-acetylglucosamine pyrophosphorylase / glucosamine-1-phosphate N-acetyltransferase: glmU_2 (NCTC12917_04232).
(4) N-Acetyl-alpha-D-glucosamine 1-phosphate => UDP-N-acetyl-alpha-D-glucosamine. UTP + N-Acetyl-alpha-D-glucosamine 1-phosphate <=> Diphosphate + UDP-N-acetyl-alpha-D-glucosamine (R00416, EC 2.7.7.23). Catalysed by bifunctional UDP-N-acetylglucosamine pyrophosphorylase / glucosamine-1-phosphate N-acetyltransferase: glmU_2.
(5) UDP-N-acetyl-alpha-D-glucosamine => UDP-N-acetyl-3-(1-carboxyvinyl)-D-glucosamine. Phosphoenolpyruvate + UDP-N-acetyl-alpha-D-glucosamine <=> UDP-N-acetyl-3-(1-carboxyvinyl)-D-glucosamine + Orthophosphate (R00660, EC 2.5.1.7). Catalysed by UDP-N-acetylglucosamine 1-carboxyvinyltransferase: murA (NCTC12917_03879).
(6) UDP-N-acetyl-3-(1-carboxyvinyl)-D-glucosamine => UDP-N-acetylmuramate. UDP-N-acetylmuramate + NAD+ <=> UDP-N-acetyl-3-(1-carboxyvinyl)-D-glucosamine + NADH + H+ (R03191, EC 1.3.1.98). Catalysed by UDP-N-acetylmuramate dehydrogenase: murB (NCTC12917_00231). Alternatively: UDP-N-acetylmuramate + NADP+ <=> UDP-N-acetyl-3-(1-carboxyvinyl)-D-glucosamine + NADPH + H+ (R03192, EC 1.3.1.98). Catalysed by UDP-N-acetylmuramate dehydrogenase: murB.

[ADP-LDmanHep biosynthesis, sedoheptulose-7P => ADP-LDmanHep (module M00064, complete in this genome)]
(1) Sedoheptulose 7-phosphate <=> D-glycero-beta-D-manno-Heptose 7-phosphate (R05645, EC 5.3.1.28). Catalysed by D-sedoheptulose 7-phosphate isomerase: gmhA (NCTC12917_01431).
(2) D-glycero-beta-D-manno-Heptose 7-phosphate => D-glycero-beta-D-manno-Heptose 1,7-bisphosphate. ATP + D-glycero-beta-D-manno-Heptose 7-phosphate <=> ADP + D-glycero-beta-D-manno-Heptose 1,7-bisphosphate (R05646, EC 2.7.1.167). Catalysed by D-beta-D-heptose 7-phosphate kinase / D-beta-D-heptose 1-phosphate adenosyltransferase: hldE (NCTC12917_00461).
(3) D-glycero-beta-D-manno-Heptose 1,7-bisphosphate => D-glycero-beta-D-manno-Heptose 1-phosphate. D-glycero-beta-D-manno-Heptose 1,7-bisphosphate + H2O <=> D-glycero-beta-D-manno-Heptose 1-phosphate + Orthophosphate (R05647, EC 3.1.3.82). Catalysed by D-glycero-D-manno-heptose 1,7-bisphosphate phosphatase: gmhB (NCTC12917_00255).
(4) D-glycero-beta-D-manno-Heptose 1-phosphate => ADP-D-glycero-beta-D-manno-heptose. ATP + D-glycero-beta-D-manno-Heptose 1-phosphate <=> Diphosphate + ADP-D-glycero-beta-D-manno-heptose (R05644, EC 2.7.7.70). Catalysed by D-beta-D-heptose 7-phosphate kinase / D-beta-D-heptose 1-phosphate adenosyltransferase: hldE.
(5) ADP-D-glycero-beta-D-manno-heptose <=> ADP-L-glycero-beta-D-manno-heptose (R05176, EC 5.1.3.20). Catalysed by ADP-L-glycero-D-manno-heptose 6-epimerase: hldD (NCTC12917_03986).

[CMP-KDO biosynthesis, ribulose-5P => CMP-KDO (module M00063, complete in this genome)]
(1) D-Ribulose 5-phosphate => D-Arabinose 5-phosphate. D-Arabinose 5-phosphate <=> D-Ribulose 5-phosphate (R01530, EC 5.3.1.13). Catalysed by arabinose-5-phosphate isomerase: kdsD (NCTC12917_03872).
(2) D-Arabinose 5-phosphate => 3-Deoxy-D-manno-octulosonate 8-phosphate. 3-Deoxy-D-manno-octulosonate 8-phosphate + Orthophosphate <=> Phosphoenolpyruvate + D-Arabinose 5-phosphate + H2O (R03254, EC 2.5.1.55). Catalysed by 2-dehydro-3-deoxyphosphooctonate aldolase (KDO 8-P synthase): kdsA (NCTC12917_01172).
(3) 3-Deoxy-D-manno-octulosonate 8-phosphate => 3-Deoxy-D-manno-octulosonate. 3-Deoxy-D-manno-octulosonate 8-phosphate + H2O <=> 3-Deoxy-D-manno-octulosonate + Orthophosphate (R03350, EC 3.1.3.45). Catalysed by 3-deoxy-D-manno-octulosonate 8-phosphate phosphatase (KDO 8-P phosphatase): kdsC (NCTC12917_03871).
(4) 3-Deoxy-D-manno-octulosonate => CMP-3-deoxy-D-manno-octulosonate. CTP + 3-Deoxy-D-manno-octulosonate <=> Diphosphate + CMP-3-deoxy-D-manno-octulosonate (R03351, EC 2.7.7.38). Catalysed by 3-deoxy-manno-octulosonate cytidylyltransferase (CMP-KDO synthetase): kdsB_2 (NCTC12917_02709).

[UDP-Glc biosynthesis, Glc => UDP-Glc (module M00549, complete in this genome)]
(1) alpha-D-Glucose => alpha-D-Glucose 6-phosphate. ATP + alpha-D-Glucose <=> ADP + alpha-D-Glucose 6-phosphate (R01786, EC 2.7.1.2). Catalysed by glucokinase: glk (NCTC12917_02833). Alternatively: Polyphosphate + alpha-D-Glucose <=> Polyphosphate + alpha-D-Glucose 6-phosphate (R02189, EC 2.7.1.63). Catalysed by polyphosphate glucokinase: ppgK (NCTC12917_03441).
(2) alpha-D-Glucose 6-phosphate => D-Glucose 1-phosphate. D-Glucose 1-phosphate <=> alpha-D-Glucose 6-phosphate (R00959, EC 5.4.2.2). Catalysed by phosphoglucomutase: pgm (NCTC12917_01397).
(3) D-Glucose 1-phosphate => UDP-glucose. UTP + D-Glucose 1-phosphate <=> Diphosphate + UDP-glucose (R00289, EC 2.7.7.9). Catalysed by UTP--glucose-1-phosphate uridylyltransferase: galU (NCTC12917_00817).

[dTDP-L-Rha biosynthesis, Glc-1P => dTDP-L-Rha (module M00793, complete in this genome)]
(1) D-Glucose 1-phosphate => dTDP-glucose. dTTP + D-Glucose 1-phosphate <=> Diphosphate + dTDP-glucose (R02328, EC 2.7.7.24). Catalysed by glucose-1-phosphate thymidylyltransferase: rfbA (NCTC12917_02828).
(2) dTDP-glucose => dTDP-4-oxo-6-deoxy-D-glucose. dTDP-glucose <=> dTDP-4-oxo-6-deoxy-D-glucose + H2O (R06513, EC 4.2.1.46). Catalysed by dTDP-glucose 4,6-dehydratase: rfbB (NCTC12917_02830).
(3) dTDP-4-oxo-6-deoxy-D-glucose <=> dTDP-4-dehydro-beta-L-rhamnose (R06514, EC 5.1.3.13). Catalysed by dTDP-4-dehydrorhamnose 3,5-epimerase: rfbC (NCTC12917_02827).
(4) dTDP-4-dehydro-beta-L-rhamnose => dTDP-L-rhamnose. dTDP-L-rhamnose + NADP+ <=> dTDP-4-dehydro-beta-L-rhamnose + NADPH + H+ (R02777, EC 1.1.1.133). Catalysed by dTDP-4-dehydrorhamnose reductase: rfbD_2 (NCTC12917_02829).

[UDP-MurNAc biosynthesis, anhMurNAc => UDP-MurNAc (module M00996, complete in this genome)]
(1) 1,6-Anhydro-N-acetyl-beta-muramate => N-Acetylmuramic acid 6-phosphate. ATP + 1,6-Anhydro-N-acetyl-beta-muramate + H2O <=> ADP + N-Acetylmuramic acid 6-phosphate (R12755, EC 2.7.1.170). Catalysed by anhydro-N-acetylmuramic acid kinase: anmK (NCTC12917_01197).
(2) N-Acetylmuramic acid 6-phosphate => N-Acetylmuramate. N-Acetylmuramic acid 6-phosphate + H2O <=> N-Acetylmuramate + Orthophosphate (R11785, EC 3.1.3.105). Catalysed by N-acetyl-D-muramate 6-phosphate phosphatase: gph (NCTC12917_02190).
(3) N-Acetylmuramate => N-Acetylmuramic acid alpha-1-phosphate. N-Acetylmuramate + ATP <=> N-Acetylmuramic acid alpha-1-phosphate + ADP (R11024, EC 2.7.1.221). Catalysed by N-acetylmuramate 1-kinase: NCTC12917_03414.
(4) N-Acetylmuramic acid alpha-1-phosphate => UDP-N-acetylmuramate. N-Acetylmuramic acid alpha-1-phosphate + UTP <=> UDP-N-acetylmuramate + Diphosphate (R11025, EC 2.7.7.99). Catalysed by N-acetyl-alpha-D-muramate 1-phosphate uridylyltransferase: rmlA2 (NCTC12917_03413).

[GDP-Man biosynthesis, Fru-6P => GDP-Man (module M01000, complete in this genome)]
(1) D-Fructose 6-phosphate <=> D-Mannose 6-phosphate. D-Mannose 6-phosphate <=> D-Fructose 6-phosphate (R00772, EC 5.3.1.8). Catalysed by mannose-6-phosphate isomerase: manA (NCTC12917_02971).
(2) D-Mannose 6-phosphate <=> D-Mannose 1-phosphate (R01818, EC 5.4.2.8). Catalysed by phosphomannomutase: glmM_2 (NCTC12917_02812).
(3) D-Mannose 1-phosphate => GDP-mannose. GTP + D-Mannose 1-phosphate <=> Diphosphate + GDP-mannose (R00885, EC 2.7.7.13). Catalysed by mannose-1-phosphate guanylyltransferase: manC1 (NCTC12917_02813).

[UDP-Gal biosynthesis, Gal => UDP-Gal (module M00554, complete in this genome)]
(1) alpha-D-Galactose => alpha-D-Galactose 1-phosphate. ATP + alpha-D-Galactose <=> ADP + alpha-D-Galactose 1-phosphate (R01092, EC 2.7.1.6). Catalysed by galactokinase: galK (NCTC12917_00170).
(2) alpha-D-Galactose 1-phosphate => UDP-alpha-D-galactose. UDP-glucose + alpha-D-Galactose 1-phosphate <=> D-Glucose 1-phosphate + UDP-alpha-D-galactose (R00955, EC 2.7.7.12). Catalysed by UDPglucose--hexose-1-phosphate uridylyltransferase: galT (NCTC12917_00171).

[UDP-GlcA/GalA biosynthesis, UDP-Glc => UDP-GlcA => UDP-GalA (module M00999, complete in this genome)]
(1) UDP-glucose => UDP-glucuronate. UDP-glucose + H2O + 2 NAD+ <=> UDP-glucuronate + 2 NADH + 2 H+ (R00286, EC 1.1.1.22). Catalysed by UDPglucose 6-dehydrogenase: ywqF (NCTC12917_03402).
(2) UDP-glucuronate <=> UDP-D-galacturonate (R01385, EC 5.1.3.6). Catalysed by UDP-glucuronate 4-epimerase: strE (NCTC12917_03403).

[CDP-Tyv biosynthesis, Glc-1P => CDP-Par => CDP-Tyv (module M01029, partly present)]
(1) D-Glucose 1-phosphate => CDP-glucose. CTP + D-Glucose 1-phosphate <=> Diphosphate + CDP-glucose (R00956, EC 2.7.7.33). Catalysed by glucose-1-phosphate cytidylyltransferase: rfbF (NCTC12917_02825).
(2) CDP-glucose => CDP-4-dehydro-6-deoxy-D-glucose. CDP-glucose <=> CDP-4-dehydro-6-deoxy-D-glucose + H2O (R02426, EC 4.2.1.45). Catalysed by CDP-glucose 4,6-dehydratase: rfbG (NCTC12917_02824).
(3) CDP-4-dehydro-6-deoxy-D-glucose => CDP-4-dehydro-3,6-dideoxy-D-glucose. CDP-4-dehydro-3,6-dideoxy-D-glucose + NAD+ + H2O <=> CDP-4-dehydro-6-deoxy-D-glucose + NADH + H+ (R03391, EC 1.17.1.1). Catalysed by CDP-4-dehydro-6-deoxyglucose reductase, E3: fre_1 (NCTC12917_02826); CDP-4-dehydro-6-deoxyglucose reductase, E1: arnB_2 (NCTC12917_02823). Alternatively: CDP-4-dehydro-3,6-dideoxy-D-glucose + NADP+ + H2O <=> CDP-4-dehydro-6-deoxy-D-glucose + NADPH + H+ (R03392, EC 1.17.1.1). Catalysed by CDP-4-dehydro-6-deoxyglucose reductase, E3: fre_1; CDP-4-dehydro-6-deoxyglucose reductase, E1: arnB_2.
(4) CDP-4-dehydro-3,6-dideoxy-D-glucose => CDP-3,6-dideoxy-D-glucose. Reaction R04265. No gene is listed for this step.
(5) CDP-3,6-dideoxy-D-glucose => CDP-3,6-dideoxy-D-mannose. Reaction R04266. No gene is listed for this step.

[GDP-DDmanHep biosynthesis, sedoheptulose-7P => GDP-DDmanHep (module M01028, partly present)]
(1) Sedoheptulose 7-phosphate <=> D-glycero-alpha-D-manno-Heptose 7-phosphate (R09769, EC 5.3.1.28). Catalysed by D-sedoheptulose 7-phosphate isomerase: gmhA.
(2) D-glycero-alpha-D-manno-Heptose 7-phosphate => D-glycero-alpha-D-manno-Heptose 1,7-bisphosphate. Reaction R09770. No gene is listed for this step.
(3) D-glycero-alpha-D-manno-Heptose 1,7-bisphosphate => D-glycero-alpha-D-manno-Heptose 1-phosphate. D-glycero-alpha-D-manno-Heptose 1,7-bisphosphate + H2O <=> D-glycero-alpha-D-manno-Heptose 1-phosphate + Orthophosphate (R09771, EC 3.1.3.83). Catalysed by D-glycero-D-manno-heptose 1,7-bisphosphate phosphatase: gmhB.
(4) D-glycero-alpha-D-manno-Heptose 1-phosphate => GDP-D-glycero-alpha-D-manno-heptose. Reaction R09772. No gene is listed for this step.

[Further reactions]
* UDP-N-acetyl-alpha-D-glucosamine => UDP-2-acetamido-2,6-dideoxy-beta-L-arabino-hexos-4-ulose. UDP-N-acetyl-alpha-D-glucosamine <=> UDP-2-acetamido-2,6-dideoxy-beta-L-arabino-hexos-4-ulose + H2O (R09697, EC 4.2.1.115). Catalysed by UDP-N-acetylglucosamine 4,6-dehydratase: capD (NCTC12917_01571).
* UDP-glucose <=> UDP-alpha-D-galactose (R00291, EC 5.1.3.2). Catalysed by UDP-glucose 4-epimerase: galE-2 (NCTC12917_00172), galE-1 (NCTC12917_03282).
* D-Glucose 1-phosphate => ADP-glucose. ATP + D-Glucose 1-phosphate <=> Diphosphate + ADP-glucose (R00948, EC 2.7.7.27). Catalysed by glucose-1-phosphate adenylyltransferase: glgC-1 (NCTC12917_01754), glgC_1 (NCTC12917_02570), glgC_2 (NCTC12917_03699).
* alpha-D-Glucose 6-phosphate <=> D-Fructose 6-phosphate (R13199, EC 5.3.1.9). Catalysed by glucose-6-phosphate isomerase: pgi (NCTC12917_00070).
* N-Acetyl-D-glucosamine => N-Acetyl-alpha-D-glucosamine 1-phosphate. N-Acetyl-D-glucosamine + ATP <=> N-Acetyl-alpha-D-glucosamine 1-phosphate + ADP (R08968, EC 2.7.1.162, 2.7.1.-). Catalysed by N-acetylmuramate 1-kinase: NCTC12917_03414.
* D-Fructose => D-Fructose 6-phosphate. ATP + D-Fructose <=> ADP + D-Fructose 6-phosphate (R00760, EC 2.7.1.4). Catalysed by fructokinase: iolC (NCTC12917_02950), mak (NCTC12917_03607).

[Modules complete in this genome]
* CMP-KDO biosynthesis, ribulose-5P => CMP-KDO (M00063)
* ADP-LDmanHep biosynthesis, sedoheptulose-7P => ADP-LDmanHep (M00064)
* UDP-Glc biosynthesis, Glc => UDP-Glc (M00549)
* UDP-Gal biosynthesis, Gal => UDP-Gal (M00554)
* dTDP-L-Rha biosynthesis, Glc-1P => dTDP-L-Rha (M00793)
* UDP-GlcNAc biosynthesis, prokaryotes, Fru-6P => UDP-GlcNAc (M00909)
* UDP-MurNAc biosynthesis, Fru-6P => UDP-MurNAc (M00995)
* UDP-GlcA/GalA biosynthesis, UDP-Glc => UDP-GlcA => UDP-GalA (M00999)
* UDP-MurNAc biosynthesis, anhMurNAc => UDP-MurNAc (M00996)
* GDP-Man biosynthesis, Fru-6P => GDP-Man (M01000)
